Path2Models BMID000000141024: genome-scale metabolic model of Streptococcus pneumoniae (strain Taiwan19F-14)
Generated automatically from KEGG and MetaCyc with the SuBliMinaL Toolbox for the Path2Models project (PMID 24180668). The file also holds 1428 placeholder transport steps without genes, one for each metabolite, which are not listed.

The model has 1373 reactions, 2796 metabolites and 984 genes. Metabolites by compartment: intracellular 1382, extracellular 1381, biomass 33.
The model assigns no subsystems; reactions are grouped by the KEGG pathway of their KEGG reaction, so a group may be only a fragment of its pathway. Arrows are two-way because the pipeline did not curate directions.

Subsystems (reactions, genes):
- Reactions with no subsystem: 546, 334
- Purine metabolism: 81, 90
- Pyrimidine metabolism: 67, 72
- Fatty acid biosynthesis: 47, 12
- Glycolysis / Gluconeogenesis: 43, 60
- Arginine and proline metabolism: 35, 35
- Amino sugar and nucleotide sugar metabolism: 34, 60
- Galactose metabolism: 33, 44
- Cysteine and methionine metabolism: 30, 27
- Pyruvate metabolism: 29, 34
- One carbon pool by folate: 27, 20
- Starch and sucrose metabolism: 25, 28
- Aminoacyl-tRNA biosynthesis: 25, 49
- Pentose phosphate pathway: 24, 37
- Valine, leucine and isoleucine biosynthesis: 24, 15
- Phenylalanine, tyrosine and tryptophan biosynthesis: 24, 38
- Alanine, aspartate and glutamate metabolism: 23, 30
- Folate biosynthesis: 22, 16
- Fructose and mannose metabolism: 20, 32
- Terpenoid backbone biosynthesis: 19, 18
- Glycerophospholipid metabolism: 19, 20
- Methane metabolism: 18, 30
- Carbon fixation in photosynthetic organisms: 18, 24
- Citrate cycle (TCA cycle): 17, 12
- Glycine, serine and threonine metabolism: 17, 31
- Peptidoglycan biosynthesis: 17, 26
- Nicotinate and nicotinamide metabolism: 17, 14
- Lysine biosynthesis: 15, 20
- Pantothenate and CoA biosynthesis: 15, 23
- Carbon fixation pathways in prokaryotes: 15, 26
- Valine, leucine and isoleucine degradation: 14, 8
- Glycerolipid metabolism: 14, 17
- Glyoxylate and dicarboxylate metabolism: 13, 12
- Butanoate metabolism: 12, 19
- Thiamine metabolism: 12, 18
- Glutathione metabolism: 11, 11
- Riboflavin metabolism: 10, 10
- Biotin metabolism: 10, 5
- Phenylalanine metabolism: 9, 6
- Selenocompound metabolism: 9, 9
- Aminobenzoate degradation: 9, 3
- Pentose and glucuronate interconversions: 8, 12
- Cyanoamino acid metabolism: 8, 9
- Nitrogen metabolism: 8, 8
- Streptomycin biosynthesis: 8, 12
- Vitamin B6 metabolism: 8, 4
- Porphyrin and chlorophyll metabolism: 7, 7
- D-Glutamine and D-glutamate metabolism: 6, 14
- Propanoate metabolism: 6, 11
- Inositol phosphate metabolism: 5, 4
- Ascorbate and aldarate metabolism: 5, 13
- Biosynthesis of unsaturated fatty acids: 5, 5
- Sulfur metabolism: 5, 7
- C5-Branched dibasic acid metabolism: 5, 8
- Tyrosine metabolism: 4, 7
- Benzoate degradation: 4, 5
- Taurine and hypotaurine metabolism: 4, 6
- Polyketide sugar unit biosynthesis: 4, 8
- Sphingolipid metabolism: 4, 4
- Tryptophan metabolism: 4, 3
- Glucosinolate biosynthesis: 3, 3
- Lysine degradation: 3, 3
- D-Alanine metabolism: 3, 8
- Polycyclic aromatic hydrocarbon degradation: 3, 1
- alpha-Linolenic acid metabolism: 3, 1
- Biosynthesis of siderophore group nonribosomal peptides: 3, 3
- Fatty acid degradation: 3, 5
- Synthesis and degradation of ketone bodies: 2, 1
- Dioxin degradation: 2, 3
- Xylene degradation: 2, 3
- Novobiocin biosynthesis: 2, 2
- Arachidonic acid metabolism: 2, 1
- Chloroalkane and chloroalkene degradation: 2, 4
- Naphthalene degradation: 2, 4
- Lipoic acid metabolism: 2, 2
- Glycosphingolipid biosynthesis - ganglio series: 2, 1
- Retinol metabolism: 2, 3
- Glycosaminoglycan degradation: 2, 1
- Phenylpropanoid biosynthesis: 2, 1
- Ubiquinone and other terpenoid-quinone biosynthesis: 2, 1
- beta-Alanine metabolism: 1, 2
- Benzoxazinoid biosynthesis: 1, 3
- Butirosin and neomycin biosynthesis: 1, 1
- Biosynthesis of vancomycin group antibiotics: 1, 2
- Tetracycline biosynthesis: 1, 4
- Aflatoxin biosynthesis: 1, 4
- Zeatin biosynthesis: 1, 1
- Biosynthesis of ansamycins: 1, 4
- Phosphonate and phosphinate metabolism: 1, 1
- Fatty acid elongation: 1, 1
- Toluene degradation: 1, 1
- Caprolactam degradation: 1, 0
- Tropane, piperidine and pyridine alkaloid biosynthesis: 1, 2
- Isoquinoline alkaloid biosynthesis: 1, 0

Biomass reaction BIOMASS_REACTION: glycine + L-tyrosine zwitterion + L-aspartate(1-) + L-lysinium(1+) + L-threonine zwitterion + L-isoleucine zwitterion + L-leucine zwitterion + L-valine zwitterion + L-argininium(1+) + L-asparagine zwitterion + glutamate(1-) + L-glutamine zwitterion + L-proline + L-histidine zwitterion + L-alanine zwitterion + L-serine + L-cysteine zwitterion + L-methionine zwitterion + L-phenylalanine + L-tryptophan zwitterion + AMP + GMP(3-) + CMP + UMP(2-) + dAMP + dGMP(2-) + dCMP(2-) + dTMP + glycogen + ATP => ADP + phosphate + biomass